Pathway: Biotin metabolism - Streptococcus sp. A12
KEGG pathway stra00780
Organism: Streptococcus sp. A12 (Prokaryotes > Bacteria > Bacilli > Streptococcus)
Projected from a reference pathway through KEGG orthologs, so not all of it need apply to this organism.
Class: Metabolism > Metabolism of cofactors and vitamins

Biotin (vitamin H or vitamin B7) is the essential cofactor of biotin-dependent carboxylases, such as pyruvate carboxylase and acetyl-CoA carboxylase. Mammals cannot synthesize biotin, while in bacteria, fungi, and plants it is synthesized from pimelate thioester through different pathways. In E. coli and many organisms, pimelate thioester is derived from malonyl-ACP. The pathway starts with the methylation to malonyl-ACP methyl ester, followed by the fatty acid chain elongation cycle to form pimeloyl-ACP methyl ester, which is then demethylated to form pimeloyl-ACP. Pimeloyl-ACP is converted to biotin through the final four steps in the biotin bicyclic ring assembly, which are conserved among biotin-producing organisms. In B. subtilis, biotin is derived from pimeloyl-ACP formed by oxidative cleavage of long-chain acyl-ACPs. Some bacteria synthesize biotin from pimeloyl-CoA derived from pimelate. Biotin is covalently attached to biotin-dependent carboxylase by biotin protein ligase, also known as holocarboxylase synthase in mammals, to form an active holocarboxylase. After degradation of the biotinylated carboxylase into biocytin, it is further degraded by biotinidase to release free biotin, which is recycled in holocarboxylase synthesis. Biotin is catabolized by beta-oxidation of the valeric acid side chain or oxidation of sulfur in the heterocyclic ring.

## Pimeloyl-ACP biosynthesis, BioC-BioH pathway, malonyl-ACP => pimeloyl-ACP (module M00572, partly present)
1. Malonyl-[acyl-carrier protein] => Malonyl-[acp] methyl ester. Reaction R09543. No gene is listed for this step.
2. Malonyl-[acp] methyl ester => 3-Ketoglutaryl-[acp] methyl ester. Malonyl-[acp] methyl ester + Malonyl-[acyl-carrier protein] <=> 3-Ketoglutaryl-[acp] methyl ester + CO2 + Acyl-carrier protein (R10115, EC 2.3.1.179). Catalysed by 3-oxoacyl-[acyl-carrier-protein] synthase II: ATM98_08815.
3. 3-Ketoglutaryl-[acp] methyl ester => 3-Hydroxyglutaryl-[acp] methyl ester. 3-Ketoglutaryl-[acp] methyl ester + NADPH + H+ <=> 3-Hydroxyglutaryl-[acp] methyl ester + NADP+ (R10116, EC 1.1.1.100). Catalysed by 3-oxoacyl-[acyl-carrier protein] reductase: fabG (ATM98_00630), ATM98_08810.
4. 3-Hydroxyglutaryl-[acp] methyl ester => Enoylglutaryl-[acp] methyl ester. 3-Hydroxyglutaryl-[acp] methyl ester <=> Enoylglutaryl-[acp] methyl ester + H2O (R10117, EC 4.2.1.59). Catalysed by 3-hydroxyacyl-[acyl-carrier-protein] dehydratase: ATM98_08825.
5. Enoylglutaryl-[acp] methyl ester => Glutaryl-[acp] methyl ester. Reaction R10118. No gene is listed for this step.
6. Glutaryl-[acp] methyl ester => 3-Ketopimeloyl-[acp] methyl ester. Glutaryl-[acp] methyl ester + Malonyl-[acyl-carrier protein] <=> 3-Ketopimeloyl-[acp] methyl ester + CO2 + Acyl-carrier protein (R10119, EC 2.3.1.179). Catalysed by 3-oxoacyl-[acyl-carrier-protein] synthase II: ATM98_08815.
7. 3-Ketopimeloyl-[acp] methyl ester => 3-Hydroxypimeloyl-[acp] methyl ester. 3-Ketopimeloyl-[acp] methyl ester + NADPH + H+ <=> 3-Hydroxypimeloyl-[acp] methyl ester + NADP+ (R10120, EC 1.1.1.100). Catalysed by 3-oxoacyl-[acyl-carrier protein] reductase: fabG, ATM98_08810.
8. 3-Hydroxypimeloyl-[acp] methyl ester => Enoylpimeloyl-[acp] methyl ester. 3-Hydroxypimeloyl-[acp] methyl ester <=> Enoylpimeloyl-[acp] methyl ester + H2O (R10121, EC 4.2.1.59). Catalysed by 3-hydroxyacyl-[acyl-carrier-protein] dehydratase: ATM98_08825.
9. Enoylpimeloyl-[acp] methyl ester => Pimeloyl-[acyl-carrier protein] methyl ester. Reaction R10122. No gene is listed for this step.
10. Pimeloyl-[acyl-carrier protein] methyl ester => Pimeloyl-[acyl-carrier protein]. Reaction R09725. No gene is listed for this step.

## Further reactions
- Biotin => Biotinyl-5'-AMP. ATP + Biotin <=> Diphosphate + Biotinyl-5'-AMP (R01074, EC 6.3.4.15). Catalysed by BirA family transcriptional regulator, biotin operon repressor / biotin---[acetyl-CoA-carboxylase] ligase: ATM98_01550.
- Biotinyl-5'-AMP => Holo-[carboxylase]. Biotinyl-5'-AMP + Apo-[carboxylase] <=> AMP + Holo-[carboxylase] (R05145, EC 6.3.4.15). Catalysed by BirA family transcriptional regulator, biotin operon repressor / biotin---[acetyl-CoA-carboxylase] ligase: ATM98_01550.
